Citrate cycle (TCA cycle) in an organism or community that the file does not name
Subsystem of S. cerevisiae genome-scale model (desmondlun/MOST), a genome-scale metabolic model of an organism or community that the file does not name. It holds 15 reactions.

- acetyl-CoA + oxaloacetate → citrate + CoA in the mitochondria. Citrate synthase, mitochondrial (EC 2.3.3.1), no gene assigned.
- citrate ⇌ isocitrate in the mitochondria. Aconitate hydratase, mitochondrial (EC 4.2.1.3), no gene assigned.
- citrate ⇌ isocitrate in the mitochondria. Probable aconitate hydratase 2 (EC 4.2.1.3), no gene assigned.
- isocitrate + NAD(+) → 2-oxoglutarate + CO2 + NADH in the mitochondria. Isocitrate dehydrogenase [NAD] subunit 1, mitochondrial (EC 1.1.1.41), no gene assigned.
- 2-oxoglutarate + CoA + NAD(+) → CO2 + NADH + succinyl-CoA in the mitochondria. Alpha-ketoglutarate dehydrogenase (EC 1.2.4.2), no gene assigned.
- ATP + CoA + succinate ⇌ ADP + phosphate + succinyl-CoA in the mitochondria. Succinyl-CoA ligase [ADP-forming] subunit beta, mitochondrial (EC 6.2.1.5), no gene assigned.
- isocitrate + NADP(+) → NADPH + oxalosuccinate in the mitochondria. Isocitrate dehydrogenase [NADP], mitochondrial (EC 1.1.1.42), no gene assigned.
- oxalosuccinate → 2-oxoglutarate + CO2 in the mitochondria. Isocitrate dehydrogenase [NADP], mitochondrial (EC 1.1.1.42), no gene assigned.
- acetyl-CoA + oxaloacetate → citrate + CoA in the cytosol. Citrate synthase, peroxisomal (EC 2.3.3.1), no gene assigned.
- acetyl-CoA + oxaloacetate → citrate + CoA in the mitochondria. Citrate synthase 3 (EC 2.3.3.1), no gene assigned.
- isocitrate + NADP(+) → NADPH + oxalosuccinate in the cytosol. Isocitrate dehydrogenase [NADP], cytoplasmic (EC 1.1.1.42), no gene assigned.
- oxalosuccinate → 2-oxoglutarate + CO2 in the cytosol. Isocitrate dehydrogenase [NADP], cytoplasmic (EC 1.1.1.42), no gene assigned.
- oxalosuccinate → 2-oxoglutarate + CO2 in the cytosol. Isocitrate dehydrogenase [NADP] (EC 1.1.1.42), no gene assigned.
- isocitrate + NADP(+) → NADPH + oxalosuccinate in the cytosol. Isocitrate dehydrogenase [NADP] (EC 1.1.1.42), no gene assigned.
- ATP + CoA + itaconate ⇌ ADP + itaconyl-CoA + phosphate in the mitochondria. Succinyl-CoA ligase [ADP-forming] subunit alpha, mitochondrial (EC 6.2.1.5), no gene assigned.